Pyrimidine synthesis in Bacillus atrophaeus ATCC 9372 2
Subsystem of AGORA2 Bacillus atrophaeus ATCC 9372 2, a genome-scale metabolic model of Bacillus atrophaeus ATCC 9372 2, version 2.01. It holds 21 reactions and 17 genes.

reaction | equation | compartment | EC | gene rule | PMID
CBPS: Carbamoyl-Phosphate Synthase (Glutamine-Hydrolysing) | 2 ATP + L-glutamine + H2O + Bicarbonate => 2 ADP + Carbamoyl phosphate + L-glutamate + 2 H+ + phosphate | cytosol | 6.3.5.5 | 723892.3.3972_4.peg or 723892.3.3973_1.peg or 723892.3.510_1.peg or 723892.3.511_4.peg | -
ASPCT: aspartate carbamoyltransferase | L-aspartate + Carbamoyl phosphate => N-Carbamoyl-L-aspartate + H+ + phosphate | cytosol | 2.1.3.2 | 723892.3.513_5.peg | -
DHORTS: Dihydroorotase | (S)-dihydroorotate + H2O <=> N-Carbamoyl-L-aspartate + H+ | cytosol | 3.5.2.3 | 723892.3.512_6.peg | -
CTPS2: CTP Synthase (Glutamine) | ATP + L-glutamine + H2O + UTP => ADP + CTP + L-glutamate + 2 H+ + phosphate | cytosol | 6.3.4.2 | 723892.3.166_19.peg | -
OROTPT: Orotidine-5-phosphate pyrophosphate phosphoribosyltransferase | Orotate + 5-Phospho-alpha-D-ribose 1-diphosphate => Orotidine 5-phosphate + Diphosphate | cytosol | 2.4.2.10 | 723892.3.506_13.peg | -
OMPDC: Orotidine-5-Phosphate Decarboxylase | H+ + Orotidine 5-phosphate => CO2 + UMP | cytosol | 4.1.1.23 | 723892.3.507_14.peg | -
URIK1: Uridine Kinase (ATP:Uridine) | ATP + Uridine => ADP + H+ + UMP | cytosol | 2.7.1.213, 2.7.1.48 | BATR722_RS09390 or udk [WP_003325330.1] | -
URIK10: cytidine kinase (dCTP:Cytidine) | Cytidine + dCTP => CMP + dCDP + H+ | cytosol | 2.7.1.48 | BATR722_RS09390 | -
URIK11: cytidine kinase (dUTP:Cytidine) | Cytidine + dUTP => CMP + dUDP + H+ | cytosol | 2.7.1.48 | BATR722_RS09390 | -
URIK12: cytidine kinase (dATP:Cytidine) | Cytidine + dATP => CMP + dADP + H+ | cytosol | 2.7.1.48 | BATR722_RS09390 | -
URIK13: cytidine kinase (dGTP:Cytidine) | Cytidine + dGTP => CMP + dGDP + H+ | cytosol | 2.7.1.48 | BATR722_RS09390 | -
URIK14: cytidine kinase (dTTP:Cytidine) | Cytidine + dTTP => CMP + dTDP + H+ | cytosol | 2.7.1.48 | BATR722_RS09390 | -
URIK2: uridine kinase (GTP:Uridine) | GTP + Uridine => GDP + H+ + UMP | cytosol | 2.7.1.48 | BATR722_RS09390 or udk [WP_003325330.1] | -
URIK3: uridine kinase (ITP:Uridine) | ITP(3-) + Uridine => H+ + IDP(3-) + UMP | cytosol | 2.7.1.48 | BATR722_RS09390 or udk [WP_003325330.1] | -
URIK4: uridine kinase (UTP:Uridine) | Uridine + UTP => H+ + UDP + UMP | cytosol | 2.7.1.48 | BATR722_RS09390 | -
URIK5: uridine kinase (dCTP:Uridine) | dCTP + Uridine => dCDP + H+ + UMP | cytosol | 2.7.1.48 | BATR722_RS09390 | -
URIK6: uridine kinase (dUTP:Uridine) | dUTP + Uridine => dUDP + H+ + UMP | cytosol | 2.7.1.48 | BATR722_RS09390 | -
URIK7: uridine kinase (dATP:Uridine) | dATP + Uridine => dADP + H+ + UMP | cytosol | 2.7.1.48 | BATR722_RS09390 | -
URIK8: uridine kinase (dGTP:Uridine) | dGTP + Uridine => dGDP + H+ + UMP | cytosol | 2.7.1.48 | BATR722_RS09390 | -
URIK9: uridine kinase (dTTP:Uridine) | dTTP + Uridine => dTDP + H+ + UMP | cytosol | 2.7.1.48 | BATR722_RS09390 | -
YUMPS: yUMP synthetase | alpha-D-Ribose 5-phosphate + uracil <=> H2O + Pseudouridine 5-phosphate | cytosol | 4.2.1.70 | (BATR722_RS01815 and BATR722_RS16355) or ((rluB [WP_004429689.1] or BATR722_RS07535) and unknown genes and BATR722_RS15830 and BATR722_RS02415) | -

Genes: 723892.3.513_5.peg, 723892.3.3972_4.peg, 723892.3.3973_1.peg, 723892.3.510_1.peg, 723892.3.511_4.peg, 723892.3.166_19.peg, 723892.3.512_6.peg, 723892.3.507_14.peg, 723892.3.506_13.peg, BATR722_RS09390, udk, BATR722_RS01815, BATR722_RS16355, rluB, BATR722_RS07535, BATR722_RS15830, BATR722_RS02415